Penicillium chrysogenum genome-scale model (SysBioChalmers/RAVEN): Aminoacyl-tRNA biosynthesis
Organism: Penicillium chrysogenum
30 reactions and 36 genes.

reaction | equation | compartment | EC | gene rule | PMID
L-alanine:tRNA(Ala) ligase (AMP-forming) | ATP + L-alanine + transfer RNA => AMP + diphosphate + L-alanyl-tRNA(Ala) | cytosol | 6.1.1.7 | Pc22g10240 | -
L-aspartate:tRNA(Asp) ligase (AMP-forming) | ATP + L-aspartate + transfer RNA => AMP + diphosphate + L-aspartyl-tRNA(Asp) | cytosol | 6.1.1.12 | Pc12g16540 or Pc18g00060 | 19156454
L-aspartate:tRNA(Asp) ligase (AMP-forming) | ATP + L-aspartate + transfer RNA => AMP + diphosphate + L-aspartyl-tRNA(Asp) | mitochondria | 6.1.1.12 | Pc22g21630 or Pc13g08090 | 19156454
L-asparagine:tRNA(Asn) ligase (AMP-forming) | ATP + L-asparagine + transfer RNA => AMP + diphosphate + L-asparaginyl-tRNA(Asn) | mitochondria | 6.1.1.22 | Pc12g15910 | -
L-asparagine:tRNA(Asn) ligase (AMP-forming) | ATP + L-asparagine + transfer RNA => AMP + diphosphate + L-asparaginyl-tRNA(Asn) | cytosol | 6.1.1.22 | Pc22g08870 | -
glutamate 5-kinase | ATP + L-glutamate => ADP + D-alpha-glutamyl phosphate | cytosol | 2.7.2.11 | Pc13g05350 | -
L-arginine:tRNA(Arg) ligase (AMP-forming) | ATP + L-arginine + transfer RNA => AMP + diphosphate + L-arginyl-tRNA(Arg) | cytosol | 6.1.1.19 | Pc12g12720 | -
L-proline:tRNA(Pro) ligase (AMP-forming) | ATP + L-proline + transfer RNA => AMP + diphosphate + L-prolyl-tRNA(Pro) | cytosol | 6.1.1.15 | Pc21g02050 or Pc16g07440 | -
L-cysteine:tRNA(Cys) ligase (AMP-forming) | ATP + L-cysteine + transfer RNA => AMP + diphosphate + L-cysteinyl-tRNA(Cys) | cytosol | 6.1.1.16 | Pc22g14160 | -
L-glutamate:tRNA(Glu) ligase (AMP-forming) | ATP + L-glutamate + transfer RNA => AMP + diphosphate + L-glutamyl-tRNA(Glu) | mitochondria | 6.1.1.17 | Pc21g01750 | -
L-glutamate:tRNA(Glu) ligase (AMP-forming) | ATP + L-glutamate + transfer RNA => AMP + diphosphate + L-glutamyl-tRNA(Glu) | cytosol | 6.1.1.17 | Pc21g15760 | -
L-glutamine:tRNA(Gln) ligase (AMP-forming) | ATP + L-glutamine + transfer RNA => AMP + diphosphate + L-glutaminyl-tRNA(Gln) | cytosol | 6.1.1.18 | Pc13g02680 | 18820685
L-glutamine:tRNA(Gln) ligase (AMP-forming) | ATP + L-glutamine + transfer RNA => AMP + diphosphate + L-glutaminyl-tRNA(Gln) | mitochondria | 6.1.1.18 | Pc13g09720 | -
L-serine:tRNA(Ser) ligase (AMP-forming) | ATP + L-serine + transfer RNA => AMP + diphosphate + L-seryl-tRNA(Ser) | cytosol | 6.1.1.11 | Pc13g09170 or Pc20g00490 | -
glycine:tRNA(Gly) ligase (AMP-forming) | ATP + glycine + transfer RNA => AMP + diphosphate + glycyl-tRNA(Gly) | cytosol | 6.1.1.14 | Pc20g01010 | -
L-threonine:tRNA(Thr) ligase (AMP-forming) | ATP + L-threonine + transfer RNA => AMP + diphosphate + L-threonyl-tRNA(Thr) | mitochondria | 6.1.1.3 | Pc21g23230 | -
L-threonine:tRNA(Thr) ligase (AMP-forming) | ATP + L-threonine + transfer RNA => AMP + diphosphate + L-threonyl-tRNA(Thr) | cytosol | 6.1.1.3 | Pc22g03830 | -
L-histidine:tRNA(His) ligase (AMP-forming) | ATP + L-histidine + transfer RNA => AMP + diphosphate + L-histidyl-tRNA(His) | cytosol | 6.1.1.21 | Pc22g02880 | -
L-isoleucine:tRNA(Ile) ligase (AMP-forming) | ATP + L-isoleucine + transfer RNA => AMP + diphosphate + L-isoleucyl-tRNA(Ile) | cytosol | 6.1.1.5 | Pc16g12120 | -
L-isoleucine:tRNA(Ile) ligase (AMP-forming) | ATP + L-isoleucine + transfer RNA => AMP + diphosphate + L-isoleucyl-tRNA(Ile) | mitochondria | 6.1.1.5 | Pc21g13710 | -
L-valine:tRNAVal ligase (AMP-forming) | ATP + L-valine + transfer RNA => AMP + diphosphate + L-valyl-tRNA(Val) | cytosol | 6.1.1.9 | Pc20g09480 | -
L-leucine:tRNA(Leu) ligase (AMP-forming) | ATP + L-leucine + transfer RNA => AMP + diphosphate + L-leucyl-tRNA(Leu) | cytosol | 6.1.1.4 | Pc22g02510 or Pc12g04280 | -
L-lysine:tRNALys ligase (AMP-forming) | ATP + L-lysine + transfer RNA => AMP + diphosphate + L-lysyl-tRNA(Lys) | cytosol | 6.1.1.6 | Pc12g09250 or Pc16g09340 | -
L-methionine:tRNAMet ligase (AMP-forming) | ATP + L-methionine + transfer RNA => AMP + diphosphate + L-methionyl-tRNA(Met) | cytosol | 6.1.1.10 | Pc13g07310 | -
L-methionine:tRNAMet ligase (AMP-forming) | ATP + L-methionine + transfer RNA => AMP + diphosphate + L-methionyl-tRNA(Met) | mitochondria | 6.1.1.10 | Pc13g07310 | -
L-tyrosine:tRNA(Tyr) ligase (AMP-forming) | ATP + L-tyrosine + transfer RNA => AMP + diphosphate + L-tyrosyl-tRNA(Tyr) | cytosol | 6.1.1.1 | Pc21g18870 | -
L-tyrosine:tRNA(Tyr) ligase (AMP-forming) | ATP + L-tyrosine + transfer RNA => AMP + diphosphate + L-tyrosyl-tRNA(Tyr) | mitochondria | 6.1.1.1 | Pc13g07980 | -
L-tryptophan -tRNA(Trp) ligase (AMP-forming) | ATP + L-tryptophan + transfer RNA => AMP + diphosphate + L-tryptophanyl-tRNA(Trp) | cytosol | 6.1.1.2 | Pc20g05510 | -
L-phenylalanine:tRNA(Ala) ligase (AMP-forming) | ATP + L-phenylalanine + transfer RNA => AMP + diphosphate + L-phenylalanyl-tRNA(Phe) | cytosol | 6.1.1.20 | Pc12g07420 and Pc18g05340 | -
L-tryptophan:tRNA(Trp) ligase (AMP-forming) | ATP + L-tryptophan + transfer RNA => AMP + diphosphate + L-tryptophanyl-tRNA(Trp) | mitochondria | 6.1.1.2 | Pc12g04630 | -